Glutamate metabolism in Enterococcus faecalis TX0309A
Subsystem of AGORA2 Enterococcus faecalis TX0309A, a genome-scale metabolic model of Enterococcus faecalis TX0309A, version 2.01. It holds 7 reactions and 9 genes.

1. D-Glutamate hydro-lyase (cyclizing)
   D-Glutamate <-> 5-Oxo-D-proline + H2O  (cytosol)
   Genes: WP_002382323.1 or HMPREF9506_RS16055

2. glutamate racemase, EC 5.1.1.3
   D-Glutamate <-> L-glutamate  (cytosol)
   Genes: 749503.3.301.peg

3. L-Alanine Transaminase, EC 2.6.1.2
   2-Oxoglutarate + L-alanine <-> L-glutamate + Pyruvate  (cytosol)
   Genes: 749503.3.2886.peg

4. ATP:L-glutamate 1-phosphotransferase
   ATP + L-glutamate + H+ <-> ADP + L-Glutamyl 1-phosphate  (cytosol)
   Genes: WP_002357094.1 or HMPREF9506_RS09645

5. Glutamine Synthetase, EC 6.3.1.2
   ATP + L-glutamate + Ammonium -> ADP + L-glutamine + H+ + phosphate  (cytosol)
   Genes: 749503.3.462_18.peg

6. L-Glutamate:NADP+ oxidoreductase (transaminating), EC 1.4.1.13
   2 L-glutamate + NADP+ <-> 2-Oxoglutarate + L-glutamine + H+ + NADPH  (cytosol)
   Genes: unknown gene and (HMPREF9506_RS13845 or HMPREF9506_RS13745)

7. 1-pyrroline-5-carboxylate dehydrogenase, EC 1.5.1.12
   1-Pyrroline-5-carboxylate + 2 H2O + NAD+ -> L-glutamate + H+ + NADH  (cytosol)